Zeatin biosynthesis in Enterobacter cloacae subsp cloacae 08XA1
Subsystem of AGORA2 Enterobacter cloacae subsp cloacae 08XA1, a genome-scale metabolic model of Enterobacter cloacae subsp cloacae 08XA1, version 2.01. It holds 3 reactions and 4 genes.

- ATP + Dimethylallyl diphosphate + proton <=> Isopentenyladenosine-5-triphosphate + Diphosphate in the cytosol. 2-Isopentenyl-diphosphate:ATP delta2-isopentenyltransferase, encoded by WP_003861807.1 or A965_RS0104175.
- O-Acetyl-L-serine + trans-Zeatin <=> Acetate + proton + Lupinate in the cytosol. O-Acetyl-L-serine acetate-lyase (adding N6-substituted adenine), encoded by WP_015570722.1 or WP_003858564.1.
- ADP + Dimethylallyl diphosphate + proton <=> Isopnetenyladenosine-5-diphosphate + Diphosphate in the cytosol. 2-Isopentenyl-diphosphate:ADP delta2-isopentenyltransferase, encoded by WP_003861807.1 or A965_RS0104175.

Genes: WP_003861807.1, A965_RS0104175, WP_015570722.1, WP_003858564.1